Intracellular source/sink in an organism or community that the file does not name
Subsystem of iRBC283 (SysBioengLab/IIQ3823-Optimization-of-Metabolic-Networks), a genome-scale metabolic model of an organism or community that the file does not name. It holds 23 reactions.

Boundary reactions, cytosol, both ways: ADPribose 2'-phosphate; 2-Oxoglutarate; Band membrane protein (universal, erythrocyte -> 2.1,3,4.1); Band membrane protein (methylated, universal, erythrocyte -> 2.1,3,4.1); Formate; 1D myo Inositol 1 3 4 5 tetrakisphosphate C6H8O18P4; 1D-myo-Inositol 1,3,4-trisphosphate; 1D myo Inositol 1 4 5 trisphosphate C6H9O15P3; 1D-myo-Inositol 1,4-bisphosphate; Phosphatidylcholine (homo sapiens, C16:0, C16:0); Phosphatidylcholine (homo sapiens, C16:0, C18:1) cytosol; Phosphatidylcholine (homo sapiens, C16:0, C18:2); Phosphatidylcholine (homo sapiens, C18:1, C18:1); Phosphatidylcholine (homo sapiens, C18:1, C18:2); Phosphatidylcholine (homo sapiens, C18:2, C16:0); Phosphatidylcholine (homo sapiens, C18:2, C18:1); Phosphatidylethanolamine (homo sapiens, C16:0, C16:0); Phosphatidylethanolamine (homo sapiens, C16:0, C18:1); Phosphatidylethanolamine (homo sapiens, C16:0, C18:2); Phosphatidylethanolamine (homo sapiens, C18:1, C18:1).
Boundary reactions, cytosol, leaves the system: Phosphatidylethanolamine (homo sapiens, C18:1, C18:2); Phosphatidylethanolamine (homo sapiens, C18:2, C16:0); Phosphatidylethanolamine (homo sapiens, C18:2, C18:1).